# Cardiolipin Biosynthesis CL(18:1(11Z)/22:5(4Z,7Z,10Z,13Z,16Z)/22:5(7Z,10Z,13Z,16Z,19Z)/18:1(11Z)) (SMP0028793, PW029670)

Organism: Homo sapiens
Category: Metabolic

## Summary
Cardiolipin (CL) is an important component of the inner mitochondrial membrane where it constitutes about 20% of the total lipid composition. It is essential for the optimal function of numerous enzymes that are involved in mitochondrial energy metabolism. (Wikipedia) Cardiolipin biosynthesis occurs mainly in the mitochondria, but there also exists an alternative synthesis route for CDP-diacylglycerol that takes place in the endoplasmic reticulum. This second route may supplement this pathway. All membrane-localized enzymes are coloured dark green in the image. First, dihydroxyacetone phosphate (or glycerone phosphate) from glycolysis is used by the cytosolic enzyme glycerol-3-phosphate dehydrogenase [NAD(+)] to synthesize sn-glycerol 3-phosphate. Second, the mitochondrial outer membrane enzyme glycerol-3-phosphate acyltransferase esterifies an acyl-group to the sn-1 position of sn-glycerol 3-phosphate to form 1-acyl-sn-glycerol 3-phosphate (lysophosphatidic acid or LPA). Third, the enzyme 1-acyl-sn-glycerol-3-phosphate acyltransferase converts LPA into phosphatidic acid (PA or 1,2-diacyl-sn-glycerol 3-phosphate) by esterifying an acyl-group to the sn-2 position of the glycerol backbone. PA is then transferred to the inner mitochondrial membrane to continue cardiolipin synthesis. Fourth, magnesium-dependent phosphatidate cytidylyltransferase catalyzes the conversion of PA into CDP-diacylglycerol. Fifth, CDP-diacylglycerol--glycerol-3-phosphate 3-phosphatidyltransferase synthesizes phosphatidylglycerophosphate (PGP). Sixth, phosphatidylglycerophosphatase and protein-tyrosine phosphatase dephosphorylates PGP to form phosphatidylglycerol (PG). Last, cardiolipin synthase catalyzes the synthesis of cardiolipin by transferring a phosphatidyl group from a second CDP-diacylglycerol to PG. It requires a divalent metal cation cofactor.

## Steps
1. NADH + Dihydroxyacetone phosphate + Hydrogen Ion => NAD + Glycerol 3-phosphate; catalysed by Glycerol-3-phosphate dehydrogenase [NAD(+)], cytoplasmic (GPD1)
2. Glycerol 3-phosphate + cis-Vaccenoyl-CoA => Coenzyme A + LPA(18:1(11Z)/0:0); catalysed by Glycerol-3-phosphate acyltransferase 1, mitochondrial (GPAM)
3. Osbondoyl-CoA + LPA(18:1(11Z)/0:0) => Coenzyme A + PA(18:1(11Z)/22:5(4Z,7Z,10Z,13Z,16Z)); catalysed by 1-acyl-sn-glycerol-3-phosphate acyltransferase epsilon (AGPAT5)
4. Cytidine triphosphate + PA(18:1(11Z)/22:5(4Z,7Z,10Z,13Z,16Z)) => CDP-DG(18:1(11Z)/22:5(4Z,7Z,10Z,13Z,16Z)) + Pyrophosphate; catalysed by Phosphatidate cytidylyltransferase 2 (CDS2); EC 2.7.7.41
5. CDP-DG(18:1(11Z)/22:5(4Z,7Z,10Z,13Z,16Z)) + Glycerol 3-phosphate => Cytidine monophosphate + PGP(18:1(11Z)/22:5(4Z,7Z,10Z,13Z,16Z)); catalysed by CDP-diacylglycerol--glycerol-3-phosphate 3-phosphatidyltransferase, mitochondrial (PGS1); EC 2.7.8.5
6. Water + PGP(18:1(11Z)/22:5(4Z,7Z,10Z,13Z,16Z)) => PG(18:1(11Z)/22:5(4Z,7Z,10Z,13Z,16Z)) + Phosphate; catalysed by Phosphatidylglycerophosphatase and protein-tyrosine phosphatase 1 (PTPMT1)
7. CDP-DG(22:5(7Z,10Z,13Z,16Z,19Z)/18:1(11Z)) + PG(18:1(11Z)/22:5(4Z,7Z,10Z,13Z,16Z)) => Cytidine monophosphate + CL(18:1(11Z)/22:5(4Z,7Z,10Z,13Z,16Z)/22:5(7Z,10Z,13Z,16Z,19Z)/18:1(11Z)); catalysed by Cardiolipin synthase (CRLS1)

## Linked pathways
Glycolysis via Dihydroxyacetone phosphate

## Proteins
Phosphatidate cytidylyltransferase 2 (CDS2, O95674); Cardiolipin synthase (CRLS1, Q9UJA2); CDP-diacylglycerol--glycerol-3-phosphate 3-phosphatidyltransferase, mitochondrial (PGS1, Q32NB8); Glycerol-3-phosphate acyltransferase 1, mitochondrial (GPAM, Q9HCL2); Glycerol-3-phosphate dehydrogenase [NAD(+)], cytoplasmic (GPD1, P21695); Phosphatidylglycerophosphatase and protein-tyrosine phosphatase 1 (PTPMT1, Q8WUK0); 1-acyl-sn-glycerol-3-phosphate acyltransferase epsilon (AGPAT5, Q9NUQ2)

## Metabolites
CDP-DG(18:1(11Z)/22:5(4Z,7Z,10Z,13Z,16Z)); CDP-DG(22:5(7Z,10Z,13Z,16Z,19Z)/18:1(11Z)); CL(18:1(11Z)/22:5(4Z,7Z,10Z,13Z,16Z)/22:5(7Z,10Z,13Z,16Z,19Z)/18:1(11Z)); Coenzyme A; Cytidine monophosphate; Cytidine triphosphate; Dihydroxyacetone phosphate; Glycerol 3-phosphate; Hydrogen Ion; LPA(18:1(11Z)/0:0); NAD; NADH; Osbondoyl-CoA; PA(18:1(11Z)/22:5(4Z,7Z,10Z,13Z,16Z)); PG(18:1(11Z)/22:5(4Z,7Z,10Z,13Z,16Z)); PGP(18:1(11Z)/22:5(4Z,7Z,10Z,13Z,16Z)); Phosphate; Pyrophosphate; Water; cis-Vaccenoyl-CoA

## References
PMID 16678169, PMID 21173190, PMID 22409430, PMID 18238778, PMID 16460752, PMID 24549054, PMID 7772607, PMID 14702039, PMID 17974005